M_xanthus_V5_efflux_P_E_coli_1-3 (BondonMickael/M_xanthus-E_coli-Predation): Lysine biosynthesis
Organism: an organism or community that the file does not name
15 reactions and 14 genes.
The model file names no subsystems; reactions are grouped by the subsystem or pathway that their identifiers have in BiGG, VMH, KEGG or MetaCyc, so a group may be only a fragment of its pathway.

- H2O + NAD + Saccharopine ⇌ 2-Oxoglutarate + H+ + L-Lysine + NADH in the cytosol. N6-(L-1,3-Dicarboxypropyl)-L-lysine:NAD+ oxidoreductase (L-lysine-forming) [c] (EC 1.5.1.7), encoded by MXAN_0831.
- CoA + H+ + Homocitrate ⇌ Acetyl-CoA + 2-Oxoglutarate + H2O in the cytosol. acetyl-CoA:2-oxoglutarate C-acetyltransferase (thioester-hydrolysing, carboxymethyl forming) [c] (EC 4.1.3.21, 2.3.3.14), encoded by MXAN_1284.
- Acetyl-CoA + H2O + tetrahydrodipicolinate → L-2-Acetamido-6-oxopimelate + CoA in the cytosol. Acetyl-CoA:L-2,3,4,5-tetrahydrodipicolinate N2-acetyltransferase (EC 2.3.1.89), no gene assigned.
- N-acetyl-LL-2,6-diaminopimelate + 2-Oxoglutarate ⇌ L-2-Acetamido-6-oxopimelate + L-Glutamate in the cytosol. Acetyl-L,L-diaminopimelate aminotransferase (EC 2.6.1.-), no gene assigned.
- H2O + Succinyl-CoA + tetrahydrodipicolinate → CoA + N-Succinyl-L-2-amino-6-oxopimelate in the cytosol. Succinyl-CoA:2,3,4,5-tetrahydropyridine-2,6-dicarboxylate N-succinyltransferase [c] (EC 2.3.1.117), encoded by MXAN_6779.
- NADP + tetrahydrodipicolinate ⇌ Dihydrodipicolinate + H+ + NADPH in the cytosol. 2,3,4,5-Tetrahydrodipicolinate:NADP+ oxidoreductase (EC 1.3.1.26), encoded by MXAN_5927.
- H2O + N-Succinyl-L-2,6-diaminopimelate → LL-2,6-Diaminopimelate + Succinate in the cytosol. N-Succinyl-LL-2,6-diaminoheptanedioate amidohydrolase (EC 3.5.1.18), encoded by MXAN_6777 or MXAN_0543.
- LL-2,6-Diaminopimelate ⇌ meso-2,6-Diaminopimelate in the cytosol. LL-2,6-Diaminoheptanedioate 2-epimerase (EC 5.1.1.7), encoded by MXAN_5054.
- meso-2,6-Diaminopimelate + ATP + UDP-N-acetylmuramoyl-L-alanyl-D-glutamate → ADP + H+ + Phosphate + UDP-N-acetylmuramoyl-L-alanyl-D-gamma-glutamyl-meso-2-6-diaminopimelate in the cytosol. UDP-N-acetylmuramoyl-L-alanyl-D-glutamate:(L)-meso-2,6-diaminoheptanedioate gamma-ligase (ADP-forming) [c] (EC 6.3.2.13), encoded by MXAN_1330 or MXAN_5609.
- Ala-Ala + ATP + UDP-N-acetylmuramoyl-L-alanyl-D-gamma-glutamyl-meso-2-6-diaminopimelate → ADP + H+ + Phosphate + UDP-N-acetylmuramoyl-L-alanyl-D-glutamyl-6-carboxy-L-lysyl-D-alanyl- D-alanine in the cytosol. UDP-N-acetylmuramoyl-L-alanyl-D-glutamyl-meso-2,6-diaminoheptanedioate:D-alanyl-D-alanine ligase(ADP-forming) [c] (EC 6.3.2.10, 6.3.2.15), encoded by MXAN_5608.
- meso-2,6-Diaminopimelate + H+ → CO2 + L-Lysine in the cytosol. meso-2,6-diaminoheptanedioate carboxy-lyase (L-lysine-forming) [c] (EC 4.1.1.20), encoded by MXAN_5929 or MXAN_2358.
- N-acetyl-LL-2,6-diaminopimelate + H2O ⇌ LL-2,6-Diaminopimelate + Acetate in the cytosol. N6-Acetyl-LL-2,6-diaminoheptanedioate amidohydrolase (EC 3.5.1.47), no gene assigned.
- H2O + NADP + tetrahydrodipicolinate ⇌ (2S,4S)-4-Hydroxy-2,3,4,5-tetrahydrodipicolinate + H+ + NADPH in the cytosol. 2,3,4,5-tetrahydrodipicolinate:NADP+ 4-oxidoreductase, encoded by MXAN_5927.
- H2O + NAD + tetrahydrodipicolinate ⇌ (2S,4S)-4-Hydroxy-2,3,4,5-tetrahydrodipicolinate + H+ + NADH in the cytosol. 2,3,4,5-tetrahydrodipicolinate:NAD+ 4-oxidoreductase (EC 1.17.1.8), encoded by MXAN_5927.
- L-Aspartate4-semialdehyde + Pyruvate → (2S,4S)-4-Hydroxy-2,3,4,5-tetrahydrodipicolinate + H2O + H+ in the cytosol. L-aspartate-4-semialdehyde hydro-lyase [adding pyruvate and cyclizing; (2S,4S)-4-hydroxy-2,3,4,5-tetrahydrodipicolinate-forming] (EC 4.3.3.7), encoded by MXAN_6731 and MXAN_5928.